One subsystem of v1 (niazchebuet/mazie_CH), a genome-scale metabolic model of Zea mays: 57 reactions and 14 genes.
The model file names no subsystems; reactions are grouped by the subsystem or pathway that their identifiers have in BiGG, VMH, KEGG or MetaCyc, so a group may be only a fragment of its pathway.

1. 5,6,7,8-tetrahydrofolate NAD+ oxidoreductase
   H+ + NADH + Dihydrofolate -> NAD + Tetrahydrofolate  ( Bundle sheath cytosol)
   Genes: LOC100286018 [GRMZM2G139880]

2. 10-formyltetrahydrofolate NADP+ oxidoreductase
   H2O + NADP + 10-Formyl-Thf <-> CO2 + H+ + NADPH + Tetrahydrofolate  ( Bundle sheath cytosol)
   Genes: LOC541913 [GRMZM2G071021]

3. Formate tetrahydrofolate ligase (ADP-forming)
   ATP + Carboxyl-Group + Tetrahydrofolate -> ADP + Orthophosphate + 10-Formyl-Thf  ( Bundle sheath cytosol)
   Genes: GRMZM2G127562 or LOC100272563 [GRMZM2G150485] or LOC541944 [GRMZM5G824944] or LOC100272563 [GRMZM2G150485] or AC233922.1_FGP005 or LOC100272563 [GRMZM2G150485] or LOC100216752 [GRMZM2G130790] or LOC541944 [GRMZM5G824944] or AC233922.1_FGP005 or LOC541944 [GRMZM5G824944] or LOC100216752 [GRMZM2G130790] or AC233922.1_FGP005 or LOC100216752 [GRMZM2G130790]

4. 5,10-Methenyltetrahydrofolate 5-hydrolase (decyclizing)
   H2O + 5-10-Methenyl-Thf <-> H+ + 10-Formyl-Thf  ( Bundle sheath cytosol)
   Genes: LOC100272563 [GRMZM2G150485] or LOC541944 [GRMZM5G824944]

5. 5,6,7,8-tetrahydrofolate NAD+ oxidoreductase
   H+ + NADH + Dihydrofolate -> NAD + Tetrahydrofolate  ( Bundle sheath mitochondria)
   Genes: LOC100286018 [GRMZM2G139880]

6. 5,6,7,8-Tetrahydrofolate:NAD+ oxidoreductase
   2 NAD + Tetrahydrofolate -> 2 H+ + 2 NADH + Folate  ( Bundle sheath mitochondria)
   Genes: LOC100286018 [GRMZM2G139880]

7. dihydrofolate reductase
   2 NADP + Tetrahydrofolate -> 2 H+ + 2 NADPH + Folate  ( Bundle sheath mitochondria)
   Genes: LOC100286018 [GRMZM2G139880]

8. 5,6,7,8-tetrahydrofolate NAD+ oxidoreductase
   H+ + NADH + Dihydrofolate -> NAD + Tetrahydrofolate  ( Bundle Sheath Peroxisome)
   Genes: LOC100286018 [GRMZM2G139880]

9. 5,6,7,8-Tetrahydrofolate:NAD+ oxidoreductase
   2 NAD + Tetrahydrofolate -> 2 H+ + 2 NADH + Folate  ( Bundle Sheath Peroxisome)
   Genes: LOC100286018 [GRMZM2G139880]

10. dihydrofolate reductase
   2 NADP + Tetrahydrofolate -> 2 H+ + 2 NADPH + Folate  ( Bundle Sheath Peroxisome)
   Genes: LOC100286018 [GRMZM2G139880]

11. 5,6,7,8-tetrahydrofolate NAD+ oxidoreductase
   H+ + NADH + Dihydrofolate -> NAD + Tetrahydrofolate  ( Mesophyll cytosol)
   Genes: LOC100286018 [GRMZM2G139880]

12. 10-formyltetrahydrofolate NADP+ oxidoreductase
   H2O + NADP + 10-Formyl-Thf <-> CO2 + H+ + NADPH + Tetrahydrofolate  ( Mesophyll cytosol)
   Genes: LOC541913 [GRMZM2G071021]

13. Formate tetrahydrofolate ligase (ADP-forming)
   ATP + Tetrahydrofolate + Carboxyl-Group -> ADP + Orthophosphate + 10-Formyl-Thf  ( Mesophyll cytosol)
   Genes: GRMZM2G127562 or LOC100272563 [GRMZM2G150485] or LOC541944 [GRMZM5G824944] or LOC100272563 [GRMZM2G150485] or AC233922.1_FGP005 or LOC100272563 [GRMZM2G150485] or LOC100216752 [GRMZM2G130790] or LOC541944 [GRMZM5G824944] or AC233922.1_FGP005 or LOC541944 [GRMZM5G824944] or LOC100216752 [GRMZM2G130790] or AC233922.1_FGP005 or LOC100216752 [GRMZM2G130790]

14. 5,10-Methenyltetrahydrofolate 5-hydrolase (decyclizing)
   H2O + 5-10-Methenyl-Thf <-> H+ + 10-Formyl-Thf  ( Mesophyll cytosol)
   Genes: LOC100272563 [GRMZM2G150485] or LOC541944 [GRMZM5G824944]

15. 5,6,7,8-tetrahydrofolate NAD+ oxidoreductase
   H+ + NADH + Dihydrofolate -> NAD + Tetrahydrofolate  ( Mesophyll mitochondria)
   Genes: LOC100286018 [GRMZM2G139880]

16. 5,6,7,8-Tetrahydrofolate:NAD+ oxidoreductase
   2 NAD + Tetrahydrofolate -> 2 H+ + 2 NADH + Folate  ( Mesophyll mitochondria)
   Genes: LOC100286018 [GRMZM2G139880]

17. dihydrofolate reductase
   2 NADP + Tetrahydrofolate -> 2 H+ + 2 NADPH + Folate  ( Mesophyll mitochondria)
   Genes: LOC100286018 [GRMZM2G139880]

18. Formate tetrahydrofolate ligase (ADP-forming)
   ATP + Carboxyl-Group + Tetrahydrofolate -> 10-Formyl-Thf + ADP + Orthophosphate  ( Mesophyll mitochondria)
   Genes: GRMZM2G127562 or LOC100272563 [GRMZM2G150485] or LOC541944 [GRMZM5G824944] or LOC100272563 [GRMZM2G150485] or AC233922.1_FGP005 or LOC100272563 [GRMZM2G150485] or LOC100216752 [GRMZM2G130790] or LOC541944 [GRMZM5G824944] or AC233922.1_FGP005 or LOC541944 [GRMZM5G824944] or LOC100216752 [GRMZM2G130790] or AC233922.1_FGP005 or LOC100216752 [GRMZM2G130790]

19. 5,6,7,8-tetrahydrofolate NAD+ oxidoreductase
   NADH + H+ + Dihydrofolate -> NAD + Tetrahydrofolate  ( Mesophyll plastid)
   Genes: LOC100286018 [GRMZM2G139880]

20. 5,6,7,8-Tetrahydrofolate:NAD+ oxidoreductase
   2 NAD + Tetrahydrofolate -> 2 NADH + 2 H+ + Folate  ( Mesophyll plastid)
   Genes: LOC100286018 [GRMZM2G139880]

21. dihydrofolate reductase
   2 NADP + Tetrahydrofolate -> 2 H+ + 2 NADPH + Folate  ( Mesophyll plastid)
   Genes: LOC100286018 [GRMZM2G139880]

22. 10-formyltetrahydrofolate NADP+ oxidoreductase
   H2O + NADP + 10-Formyl-Thf <-> CO2 + H+ + NADPH + Tetrahydrofolate  ( Mesophyll plastid)
   Genes: LOC541913 [GRMZM2G071021]

23. Formate tetrahydrofolate ligase (ADP-forming)
   ATP + Carboxyl-Group + Tetrahydrofolate -> Orthophosphate + ADP + 10-Formyl-Thf  ( Mesophyll plastid)
   Genes: GRMZM2G127562 or LOC100272563 [GRMZM2G150485] or LOC541944 [GRMZM5G824944] or LOC100272563 [GRMZM2G150485] or AC233922.1_FGP005 or LOC100272563 [GRMZM2G150485] or LOC100216752 [GRMZM2G130790] or LOC541944 [GRMZM5G824944] or AC233922.1_FGP005 or LOC541944 [GRMZM5G824944] or LOC100216752 [GRMZM2G130790] or AC233922.1_FGP005 or LOC100216752 [GRMZM2G130790]

24. 5,10-Methenyltetrahydrofolate 5-hydrolase (decyclizing)
   H+ + 10-Formyl-Thf -> H2O + 5-10-Methenyl-Thf  ( Mesophyll plastid)
   Genes: LOC100272563 [GRMZM2G150485] or LOC541944 [GRMZM5G824944]

25. S-Aminomethyldihydrolipoylprotein (6S)-tetrahydrofolate aminomethyltransferase (ammonia-forming)
   H2O + 5-10-Methenyl-Thf -> 5-Formyl-Thf  ( Mesophyll plastid)
   Genes: GRMZM2G076673

26. 5-Formyltetrahydrofolate cyclo-ligase (ADP-forming)
   H+ + ATP + 5-Formyl-Thf <-> Orthophosphate + ADP + 5-10-Methenyl-Thf  ( Mesophyll plastid)
   Genes: LOC100192785 [GRMZM2G001904]

27. rxn03005
   H2O + 5-10-Methenyl-Thf + 5-Phospho-Ribosyl-Glycineamide <-> Tetrahydrofolate + 5-P-Ribosyl-N-Formylglycineamide  ( Mesophyll plastid)
   Genes: LOC100272448 [GRMZM2G155626]

28. 10-Formyltetrahydrofolate L-methionyl-tRNA N-formyltransferase
   10-Formyl-Thf + L-Methionyl-tRNA <-> Tetrahydrofolate + N-Formylmethionyl-tRNA  ( Mesophyll plastid)
   Genes: LOC100282733 [GRMZM2G019437]

29. 5,6,7,8-tetrahydrofolate NADP+ oxidoreductase
   H+ + NADPH + Dihydrofolate -> NADP + Tetrahydrofolate  ( Bundle sheath plastid)
   Genes: LOC100286018 [GRMZM2G139880]

30. 5,6,7,8-Tetrahydrofolate:NAD+ oxidoreductase
   2 NAD + Tetrahydrofolate -> 2 H+ + 2 NADH + Folate  ( Bundle sheath plastid)
   Genes: LOC100286018 [GRMZM2G139880]

31. 10-formyltetrahydrofolate NADP+ oxidoreductase
   H2O + NADP + 10-Formyl-Thf <-> H+ + NADPH + CO2 + Tetrahydrofolate  ( Bundle sheath plastid)
   Genes: LOC541913 [GRMZM2G071021]

32. 10-Formyltetrahydrofolate L-methionyl-tRNA N-formyltransferase
   10-Formyl-Thf + L-Methionyl-tRNA <-> Tetrahydrofolate + N-Formylmethionyl-tRNA  ( Bundle sheath plastid)
   Genes: LOC100282733 [GRMZM2G019437]

33. rxn03005
   H2O + 5-10-Methenyl-Thf + 5-Phospho-Ribosyl-Glycineamide <-> Tetrahydrofolate + 5-P-Ribosyl-N-Formylglycineamide  ( Bundle sheath plastid)
   Genes: LOC100272448 [GRMZM2G155626]

34. 5,6,7,8-tetrahydrofolate NADP+ oxidoreductase
   H+ + NADPH + Dihydrofolate -> NADP + Tetrahydrofolate  ( Mesophyll mitochondria)
   Genes: LOC100286018 [GRMZM2G139880]

35. 5,6,7,8-tetrahydrofolate NADP+ oxidoreductase
   H+ + NADPH + Dihydrofolate -> NADP + Tetrahydrofolate  ( Mesophyll plastid)
   Genes: LOC100286018 [GRMZM2G139880]

36. 5-methyltetrahydrofolate ferredoxin oxidoreductase
   2 H+ + 2 Reduced Ferredoxin + 5,10-Methylenetetrahydrofolate -> 2 Oxidized Ferredoxin + 5-Methyl-Thf  ( Bundle sheath plastid)

37. Trimethylsulfonium tetrahydrofolate N-methyltransferase
   5-Methyl-Thf + Dimethyl Sulfide -> Tetrahydrofolate + Trimethylsulfonium  ( Bundle sheath plastid)

38. 5-methyltetrahydrofolate ferredoxin oxidoreductase
   2 H+ + 2 Reduced Ferredoxin + 5,10-Methylenetetrahydrofolate -> 2 Oxidized Ferredoxin + 5-Methyl-Thf  ( Mesophyll plastid)

39. Trimethylsulfonium tetrahydrofolate N-methyltransferase
   5-Methyl-Thf + Dimethyl Sulfide -> Tetrahydrofolate + Trimethylsulfonium  ( Mesophyll plastid)

40. 5,10-methylenetetrahydrofolate NAD+ oxidoreductase
   NAD + 5,10-Methylenetetrahydrofolate -> NADH + 5-10-Methenyl-Thf  ( Bundle sheath plastid)

41. 5-Formyltetrahydrofolate cyclo-ligase (ADP-forming)
   H+ + ATP + 5-Formyl-Thf <-> Orthophosphate + ADP + 5-10-Methenyl-Thf  ( Bundle sheath plastid)
   Genes: LOC100192785 [GRMZM2G001904]

42. 5,10-methylenetetrahydrofolate NAD+ oxidoreductase
   NAD + 5,10-Methylenetetrahydrofolate -> NADH + 5-10-Methenyl-Thf  ( Mesophyll plastid)

43. 5,10-Methenyltetrahydrofolate 5-hydrolase (decyclizing)
   H+ + 10-Formyl-Thf -> H2O + 5-10-Methenyl-Thf  ( Bundle sheath plastid)
   Genes: LOC100272563 [GRMZM2G150485] or LOC541944 [GRMZM5G824944]

44. dihydrofolate NADP+ oxidoreductase
   NADP + Dihydrofolate -> H+ + NADPH + Folate  ( Bundle sheath cytosol)
   Genes: LOC100286018 [GRMZM2G139880]

45. dihydrofolate NADP+ oxidoreductase
   NADP + Dihydrofolate -> H+ + NADPH + Folate  ( Bundle sheath mitochondria)
   Genes: LOC100286018 [GRMZM2G139880]

46. dihydrofolate NADP+ oxidoreductase
   NADP + Dihydrofolate -> H+ + NADPH + Folate  ( Bundle sheath plastid)
   Genes: LOC100286018 [GRMZM2G139880]

47. dihydrofolate NADP+ oxidoreductase
   NADP + Dihydrofolate -> H+ + NADPH + Folate  ( Bundle Sheath Peroxisome)
   Genes: LOC100286018 [GRMZM2G139880]

48. dihydrofolate NADP+ oxidoreductase
   NADP + Dihydrofolate -> H+ + NADPH + Folate  ( Mesophyll cytosol)
   Genes: LOC100286018 [GRMZM2G139880]

49. dihydrofolate NADP+ oxidoreductase
   NADP + Dihydrofolate -> H+ + NADPH + Folate  ( Mesophyll mitochondria)
   Genes: LOC100286018 [GRMZM2G139880]

50. dihydrofolate NADP+ oxidoreductase
   NADP + Dihydrofolate -> H+ + NADPH + Folate  ( Mesophyll plastid)
   Genes: LOC100286018 [GRMZM2G139880]

51. 5-methyltetrahydrofolate NAD+ oxidoreductase
   NAD + 5-Methyl-Thf <-> H+ + NADH + 5,10-Methylenetetrahydrofolate  ( Mesophyll cytosol)
   Genes: GRMZM2G034278 or GRMZM2G034182 or GRMZM2G034278 or LOC541794 [GRMZM2G347056] or GRMZM2G034182 or LOC541794 [GRMZM2G347056]

52. 5,10-methylenetetrahydrofolate NADP+ oxidoreductase
   NADP + 5,10-Methylenetetrahydrofolate -> NADPH + 5-10-Methenyl-Thf  ( Mesophyll cytosol)
   Genes: LOC100272563 [GRMZM2G150485] or LOC541944 [GRMZM5G824944]

53. 5-methyltetrahydrofolate ferredoxin oxidoreductase
   2 H+ + 2 Reduced Ferredoxin + 5,10-Methylenetetrahydrofolate -> 2 Oxidized Ferredoxin + 5-Methyl-Thf  ( Bundle sheath cytosol)

54. 5-methyltetrahydrofolate NAD+ oxidoreductase
   NAD + 5-Methyl-Thf <-> H+ + NADH + 5,10-Methylenetetrahydrofolate  ( Bundle sheath cytosol)
   Genes: GRMZM2G034278 or GRMZM2G034182 or GRMZM2G034278 or LOC541794 [GRMZM2G347056] or GRMZM2G034182 or LOC541794 [GRMZM2G347056]

55. 5,10-methylenetetrahydrofolate NADP+ oxidoreductase
   NADP + 5,10-Methylenetetrahydrofolate -> NADPH + 5-10-Methenyl-Thf  ( Bundle sheath cytosol)
   Genes: LOC100272563 [GRMZM2G150485] or LOC541944 [GRMZM5G824944]

56. 5-methyltetrahydrofolate ferredoxin oxidoreductase
   2 H+ + 2 Reduced Ferredoxin + 5,10-Methylenetetrahydrofolate -> 2 Oxidized Ferredoxin + 5-Methyl-Thf  ( Bundle Sheath Peroxisome)

57. 5-methyltetrahydrofolate NADP+ oxidoreductase
   NADP + 5-Methyl-Thf -> H+ + NADPH + 5,10-Methylenetetrahydrofolate  ( Bundle Sheath Peroxisome)
   Genes: GRMZM2G034278

Genes: LOC100286018, LOC541913, GRMZM2G127562, LOC100272563, LOC541944, AC233922.1_FGP005, LOC100216752, GRMZM2G034278, GRMZM2G076673, LOC100192785, LOC100282733, LOC100272448, GRMZM2G034182, LOC541794

Subsystem: One carbon pool by folate